One subsystem of P1_B8 (Mvgnu/glyclact), a genome-scale metabolic model of an organism or community that the file does not name: 14 reactions and 24 genes.
The model file names no subsystems; reactions are grouped by the subsystem or pathway that their identifiers have in BiGG, VMH, KEGG or MetaCyc, so a group may be only a fragment of its pathway.

- Adenosine 5'-phosphosulfate + ATP -> ADP + H+ + 3'-Phosphoadenylyl sulfate in the cytosol. Adenylyl-sulfate kinase (EC 2.7.1.25), encoded by MOOJMJEB_04770.
- 3'-Phosphoadenylyl sulfate + Reduced thioredoxin -> 2 H+ + Adenosine 3',5'-bisphosphate + Sulfite + Oxidized thioredoxin in the cytosol. Phosphoadenylyl-sulfate reductase (thioredoxin) (EC 1.8.4.8), encoded by MOOJMJEB_00416 or MOOJMJEB_02400 or MOOJMJEB_04767.
- 5 H+ + 3 Nicotinamide adenine dinucleotide phosphate - reduced + Sulfite -> 3 H2O + Hydrogen sulfide + 3 Nicotinamide adenine dinucleotide phosphate in the cytosol. Sulfite reductase (NADPH2) (EC 1.8.1.2), encoded by MOOJMJEB_03524 or MOOJMJEB_05721.
- O-Acetyl-L-serine + Hydrogen sulfide -> Acetate + L-Cysteine + H+ in the cytosol. Cysteine synthase (EC 2.5.1.47, 2.5.1.65), encoded by MOOJMJEB_01665 or MOOJMJEB_01923.
- L-Cysteine + H2O -> Hydrogen sulfide + Ammonium + Pyruvate in the cytosol. Cysteine Desulfhydrase (EC 4.4.1.1, 4.4.1.28, 4.4.1.8), encoded by MOOJMJEB_00934 or MOOJMJEB_01049 or MOOJMJEB_02873 or MOOJMJEB_04746.
- O-Acetyl-L-serine + Hydrogen sulfide -> Acetate + L-Cysteine + H+ in the cytosol. Cysteine synthase (EC 2.5.1.47, 2.5.1.65), encoded by MOOJMJEB_05916.
- 2-Oxoglutarate + L-Cysteine -> L-Glutamate + Mercaptopyruvate in the cytosol. Cysteine transaminase (EC 2.6.1.1, 2.6.1.3), no gene assigned.
- Hydrogen cyanide + Mercaptopyruvate -> H+ + Pyruvate + Thiocyanate in the cytosol. 3-mercaptopyruvate sulfurtransferase (EC 2.8.1.2), encoded by MOOJMJEB_00438.
- Cys Gly + H2O -> L-Cysteine + Glycine in the cytosol. Alanyl aminopeptidase (cys-gly) (EC 3.4.11.1, 3.4.11.2, 3.4.11.23, 3.4.13.-, 3.4.13.18), encoded by MOOJMJEB_00058 or MOOJMJEB_02299 or MOOJMJEB_02347 or MOOJMJEB_04736 or MOOJMJEB_05080 or (MOOJMJEB_00857 and MOOJMJEB_04736 and MOOJMJEB_05791 and MOOJMJEB_05957).
- D-Cysteine + H2O -> Hydrogen sulfide + Ammonium + Pyruvate in the cytosol. D-cysteine desulfhydrase (EC 4.4.1.15), encoded by MOOJMJEB_02873.
- Acetyl-CoA + L-Serine <-> O-Acetyl-L-serine + Coenzyme A in the cytosol. Serine O-acetyltransferase (EC 2.3.1.30), encoded by MOOJMJEB_01365 or MOOJMJEB_05746.
- O-Acetyl-L-serine + Reduced thioredoxin + Thiosulfate -> Acetate + L-Cysteine + H+ + Sulfite + Oxidized thioredoxin in the cytosol. Cysteine synthase  Thiosulfate (EC 2.5.1.47, 2.5.1.49, 4.2.99.8), encoded by MOOJMJEB_05916.
- O-Acetyl-L-serine + Thiosulfate -> Acetate + S-Sulfo-L-cysteine in the cytosol. O-acetyl-L-serine sulfhydrylase (EC 2.5.1.47), encoded by MOOJMJEB_05916.
- 2 Reduced glutathione + S-Sulfo-L-cysteine -> L-Cysteine + Oxidized glutathione + H+ + Sulfite in the cytosol. S-sulfo-L-cysteine sulfite lyase, no gene assigned.

Subsystem: Cysteine Metabolism